Glyoxylate and dicarboxylate metabolism - Synechocystis sp. LKSZ1
KEGG pathway syns00630
Organism: Synechocystis sp. LKSZ1 (Prokaryotes > Bacteria > Cyanobacteriota > Synechocystis)
The steps and any description are KEGG's general ones. This genome's genes are matched to them by orthology.
Only part of this genome's gene assignments is listed here.
Class: Metabolism > Carbohydrate metabolism

Reactions
D-Ribulose 1,5-bisphosphate => 2-Phosphoglycolate + 3-Phospho-D-glycerate. D-Ribulose 1,5-bisphosphate + Oxygen <=> 3-Phospho-D-glycerate + 2-Phosphoglycolate (R03140, EC 4.1.1.39). Catalysed by ribulose-bisphosphate carboxylase large chain: OLK001_14840; ribulose-bisphosphate carboxylase small chain: rbcS (OLK001_14820).
2-Phosphoglycolate => Glycolate. 2-Phosphoglycolate + H2O <=> Glycolate + Orthophosphate (R01334, EC 3.1.3.18). Catalysed by phosphoglycolate phosphatase: OLK001_10350, OLK001_11090.
Glycolate + Oxygen <=> Glyoxylate + Hydrogen peroxide (R00475, EC 1.1.3.15). Catalysed by glycolate dehydrogenase FAD-linked subunit: glcD (OLK001_28480); glycolate dehydrogenase FAD-binding subunit: glcE (OLK001_19620); glycolate dehydrogenase iron-sulfur subunit: OLK001_19630.
Acetyl-CoA + Oxaloacetate <=> Citrate. Citrate + CoA <=> Acetyl-CoA + H2O + Oxaloacetate (R00351, EC 2.3.3.5). Catalysed by 2-methylcitrate synthase: OLK001_19810.
Citrate <=> cis-Aconitate. Citrate <=> cis-Aconitate + H2O (R01325, EC 4.2.1.3). Catalysed by aconitate hydratase 2 / 2-methylisocitrate dehydratase: OLK001_13300.
cis-Aconitate <=> Isocitrate. Isocitrate <=> cis-Aconitate + H2O (R01900, EC 4.2.1.3). Catalysed by aconitate hydratase 2 / 2-methylisocitrate dehydratase: OLK001_13300.
Glycolate => Glyoxylate. Glycolate + Acceptor <=> Glyoxylate + Reduced acceptor (R00476, EC 1.1.99.14). Catalysed by glycolate dehydrogenase FAD-linked subunit: glcD; glycolate dehydrogenase FAD-binding subunit: glcE; glycolate dehydrogenase iron-sulfur subunit: OLK001_19630.
L-Glutamate => L-Glutamine. ATP + L-Glutamate + Ammonia <=> ADP + Orthophosphate + L-Glutamine (R00253, EC 6.3.1.2). Catalysed by glutamine synthetase: glnA (OLK001_11040), glnN (OLK001_22580).
L-Glutamine + 2-Oxoglutarate => L-Glutamate. 2 L-Glutamate + 2 Oxidized ferredoxin <=> L-Glutamine + 2-Oxoglutarate + 2 Reduced ferredoxin + 2 H+ (R00021, EC 1.4.7.1). Catalysed by glutamate synthase (ferredoxin): gltB (OLK001_02210), glsF (OLK001_20450).
N-Formylderivatives => Formate. 10-Formyltetrahydrofolate + H2O <=> Formate + Tetrahydrofolate (R00944, EC 3.5.1.10). Catalysed by formyltetrahydrofolate deformylase: purU (OLK001_32120).
